Biosynthesis of secondary metabolites - Ipomoea nil (Japanese morning glory) (part 4 of 6)
KEGG pathway ini01110
Organism: Ipomoea nil (Japanese morning glory) (Eukaryotes > Plants > Eudicots > Morning-glory family)
Projected from a reference pathway through KEGG orthologs, so not all of it need apply to this organism.

## Further reactions
5-O-Caffeoylshikimic acid <=> Caffeate. 5-O-Caffeoylshikimic acid + H2O <=> Caffeate + Shikimate (R10701, EC 3.1.1.-). Catalysed by caffeoylshikimate esterase: 109148100, 109152698, 109161153, 109164018, 109168572, 109177877, 109179685, 109182572, 109186987, 109189036.
Sinapoyl aldehyde <=> Sinapoyl-CoA. Sinapoyl aldehyde + CoA + NADP+ <=> Sinapoyl-CoA + NADPH + H+ (R02220, EC 1.2.1.44). Catalysed by cinnamoyl-CoA reductase: 109162983, 109164697, 109164749, 109191772.
Sinapoyl aldehyde <=> Sinapate. Sinapoyl aldehyde + NAD+ + H2O <=> Sinapate + NADH + H+ (R07441, EC 1.2.1.68). Catalysed by coniferyl-aldehyde dehydrogenase: 109147675, 109148250, 109176903, 109186419.
Sinapoyl aldehyde <=> Sinapate. Sinapoyl aldehyde + NADP+ + H2O <=> Sinapate + NADPH + H+ (R07442, EC 1.2.1.68). Catalysed by coniferyl-aldehyde dehydrogenase: 109147675, 109148250, 109176903, 109186419.
Geranylgeranyl diphosphate <=> Phytyl diphosphate. Geranylgeranyl diphosphate + 3 H+ + 3 NADPH <=> Phytyl diphosphate + 3 NADP+ (R02063, EC 1.3.1.83). Catalysed by geranylgeranyl diphosphate/geranylgeranyl-bacteriochlorophyllide a reductase: 109148056, 109193543.
Geranylgeranyl diphosphate <=> all-trans-Nonaprenyl diphosphate. Geranylgeranyl diphosphate + 5 Isopentenyl diphosphate <=> all-trans-Nonaprenyl diphosphate + 5 Diphosphate (R09251, EC 2.5.1.85). Catalysed by all-trans-nonaprenyl-diphosphate synthase: 109150506, 109155754.
(E,E)-Geranyllinalool <=> (E,E)-4,8,12-Trimethyltrideca-1,3,7,11-tetraene. (E,E)-Geranyllinalool + [Reduced NADPH---hemoprotein reductase] + Oxygen <=> (E,E)-4,8,12-Trimethyltrideca-1,3,7,11-tetraene + But-3-en-2-one + [Oxidized NADPH---hemoprotein reductase] + 2 H2O (R10562, EC 1.14.14.58). Catalysed by trimethyltridecatetraene/dimethylnonatriene synthase: 109182929.
ent-7alpha-Hydroxykaur-16-en-19-oic acid <=> 6beta,7beta-Dihydroxykaurenoic acid. ent-7alpha-Hydroxykaur-16-en-19-oic acid + [Reduced NADPH---hemoprotein reductase] + Oxygen <=> 6beta,7beta-Dihydroxykaurenoic acid + [Oxidized NADPH---hemoprotein reductase] + H2O (R06296, EC 1.14.14.107). Catalysed by ent-kaurenoic acid monooxygenase: 109155636, 109156226, 109156227, 109156441, 109156442, 109163950, 109163954, 109178961.
all-trans-Neurosporene <=> beta-Zeacarotene (R04801, EC 5.5.1.19). Catalysed by lycopene beta-cyclase: 109162118.
Dimethylallyl diphosphate <=> tRNA containing 6-isopentenyladenosine. Dimethylallyl diphosphate + tRNA adenine <=> Diphosphate + tRNA containing 6-isopentenyladenosine (R01122, EC 2.5.1.75). Catalysed by tRNA dimethylallyltransferase: 109187661, 109193154.
cis-Zeatin <=> O-beta-D-Glucopyranosyl-cis-zeatin. UDP-glucose + cis-Zeatin <=> UDP + O-beta-D-Glucopyranosyl-cis-zeatin (R07260, EC 2.4.1.215). Catalysed by cis-zeatin O-glucosyltransferase: 109151154, 109151162, 109151171, 109151177, 109151470, 109158653, 109158971, 109158972, 109159314, 109160168, 109160250, 109160251, 109181454, 109182379, 109182380, 109192785, 109192796.
Dimethylallyl diphosphate <=> N6-(delta2-Isopentenyl)-adenosine 5'-monophosphate. Dimethylallyl diphosphate + AMP <=> Diphosphate + N6-(delta2-Isopentenyl)-adenosine 5'-monophosphate (R04038, EC 2.5.1.27). Catalysed by adenylate dimethylallyltransferase (cytokinin synthase): 109146837, 109152289, 109152347, PnIPT1 (109160766), 109160790, 109161265, 109161266, 109161312, 109164724, 109167419, 109167425, 109167428, 109191304, PnIPT2 (109191511).
N6-(delta2-Isopentenyl)-adenosine 5'-monophosphate <=> trans-Zeatin riboside monophosphate. N6-(delta2-Isopentenyl)-adenosine 5'-monophosphate + [Reduced NADPH---hemoprotein reductase] + Oxygen <=> trans-Zeatin riboside monophosphate + [Oxidized NADPH---hemoprotein reductase] + H2O (R08055). Catalysed by cytokinin trans-hydroxylase: 109151094, 109177522.
Dihydrozeatin <=> Dihydrozeatin-O-glucoside. Dihydrozeatin + UDP-glucose <=> Dihydrozeatin-O-glucoside + UDP (R08076, EC 2.4.1.-). Catalysed by UDP-glucosyltransferase 73C: 109150142, 109150157, 109158767, 109158768, 109159190, 109159191, 109163457, 109163627, 109163662, 109180980, 109181006, 109182369.
N6-(Delta2-Isopentenyl)-adenine <=> Adenine. N6-(Delta2-Isopentenyl)-adenine + H2O + Acceptor <=> Adenine + 3-Methyl-2-butenal + Reduced acceptor (R05708, EC 1.5.99.12). Catalysed by cytokinin dehydrogenase: 109148184, 109148185, 109150353, 109151199, 109152883, 109159043, 109180768, 109180886, 109186200, 109190913.
Dimethylallyl diphosphate <=> Isopentenyladenosine-5'-triphosphate. Dimethylallyl diphosphate + ATP <=> Isopentenyladenosine-5'-triphosphate + Diphosphate (R08051, EC 2.5.1.112). Catalysed by adenylate dimethylallyltransferase (cytokinin synthase): 109146837, 109152289, 109152347, PnIPT1, 109160790, 109161265, 109161266, 109161312, 109164724, 109167419, 109167425, 109167428, 109191304, PnIPT2.
Isopentenyladenosine-5'-triphosphate <=> trans-Zeatin riboside triphosphate. Isopentenyladenosine-5'-triphosphate + [Reduced NADPH---hemoprotein reductase] + Oxygen <=> trans-Zeatin riboside triphosphate + [Oxidized NADPH---hemoprotein reductase] + H2O (R08053). Catalysed by cytokinin trans-hydroxylase: 109151094, 109177522.
Dimethylallyl diphosphate <=> Isoprene. Dimethylallyl diphosphate <=> Isoprene + Diphosphate (R08199, EC 4.2.3.27). Catalysed by isoprene synthase: 109163391, 109163393, 109163396, 109163416, 109188031.
Dimethylallyl diphosphate <=> 1-Hydroxy-2-methyl-2-butenyl 4-diphosphate. Dimethylallyl diphosphate + 2 Oxidized ferredoxin + H2O <=> 1-Hydroxy-2-methyl-2-butenyl 4-diphosphate + 2 Reduced ferredoxin + 2 H+ (R08210, EC 1.17.7.4). Catalysed by 4-hydroxy-3-methylbut-2-en-1-yl diphosphate reductase: 109161445, 109162031.
Menaquinone <=> Menaquinol. Menaquinone + H+ + NADH <=> Menaquinol + NAD+ (R02964, EC 1.6.5.2). Catalysed by NAD(P)H dehydrogenase (quinone): 109170420, 109173803, 109177788, 109190795.
Phylloquinol <=> Phylloquinone. Phylloquinone + NADH + H+ <=> Phylloquinol + NAD+ (R03816, EC 1.6.5.2). Catalysed by NAD(P)H dehydrogenase (quinone): 109170420, 109173803, 109177788, 109190795.
L-Glutamate <=> 2-Oxoglutarate. 2 L-Glutamate + NAD+ <=> L-Glutamine + 2-Oxoglutarate + NADH + H+ (R00093, EC 1.4.1.14). Catalysed by glutamate synthase (NADH): 109183410.
2-Oxoglutarate <=> Succinyl-CoA. 2-Oxoglutarate + CoA + NAD+ <=> Succinyl-CoA + CO2 + NADH + H+ (R08549, EC 1.2.1.105). Catalysed by 2-oxoglutarate dehydrogenase E1 component: 109148467, 109176250, 109184020; dihydrolipoyl dehydrogenase: 109155430, 109158038, 109175588, 109182311; 2-oxoglutarate dehydrogenase E2 component (dihydrolipoamide succinyltransferase): 109188411, 109190760.
L-Glutamate <=> L-Glutamyl 5-phosphate. ATP + L-Glutamate <=> ADP + L-Glutamyl 5-phosphate (R00239, EC 2.7.2.11). Catalysed by delta-1-pyrroline-5-carboxylate synthetase: 109186502.
L-Glutamate <=> N-Acetyl-L-glutamate. Acetyl-CoA + L-Glutamate <=> CoA + N-Acetyl-L-glutamate (R00259, EC 2.3.1.1). Catalysed by glutamate N-acetyltransferase / amino-acid N-acetyltransferase: 109165012; amino-acid N-acetyltransferase: 109168921, 109188957.
N-Acetyl-L-glutamate <=> N-Acetyl-L-glutamate 5-phosphate. ATP + N-Acetyl-L-glutamate <=> ADP + N-Acetyl-L-glutamate 5-phosphate (R02649, EC 2.7.2.8). Catalysed by acetylglutamate kinase: 109172544, 109193503.
Uroporphyrinogen I <=> Coproporphyrinogen I. Uroporphyrinogen I <=> Coproporphyrinogen I + 4 CO2 (R04972, EC 4.1.1.37). Catalysed by uroporphyrinogen decarboxylase: 109187509, 109188067.
Coproporphyrinogen III <=> Coproporphyrin III. Coproporphyrinogen III + 3 Oxygen <=> Coproporphyrin III + 3 Hydrogen peroxide (R04178, EC 1.3.3.15). Catalysed by protoporphyrinogen/coproporphyrinogen III oxidase: 109149980, 109159539.
Protoporphyrin <=> Magnesium protoporphyrin. ATP + Protoporphyrin + Magnesium cation + H2O <=> ADP + Orthophosphate + Magnesium protoporphyrin + 2 H+ (R03877, EC 6.6.1.1). Catalysed by magnesium chelatase subunit H: 109151119; magnesium chelatase subunit D: 109154554; magnesium chelatase subunit I: 109171296.
Magnesium protoporphyrin <=> Magnesium protoporphyrin monomethyl ester. S-Adenosyl-L-methionine + Magnesium protoporphyrin <=> S-Adenosyl-L-homocysteine + Magnesium protoporphyrin monomethyl ester (R04237, EC 2.1.1.11). Catalysed by magnesium-protoporphyrin O-methyltransferase: 109163198, 109164735.
Magnesium protoporphyrin monomethyl ester <=> 13(1)-Hydroxy-magnesium-protoporphyrin IX 13-monomethyl ester. Magnesium protoporphyrin monomethyl ester + NADPH + H+ + Oxygen <=> 13(1)-Hydroxy-magnesium-protoporphyrin IX 13-monomethyl ester + NADP+ + H2O (R06265, EC 1.14.13.81). Catalysed by magnesium-protoporphyrin IX monomethyl ester (oxidative) cyclase: PNIL34 (109161721).
13(1)-Hydroxy-magnesium-protoporphyrin IX 13-monomethyl ester <=> 13(1)-Oxo-magnesium-protoporphyrin IX 13-monomethyl ester. 13(1)-Hydroxy-magnesium-protoporphyrin IX 13-monomethyl ester + NADPH + H+ + Oxygen <=> 13(1)-Oxo-magnesium-protoporphyrin IX 13-monomethyl ester + NADP+ + 2 H2O (R06266, EC 1.14.13.81). Catalysed by magnesium-protoporphyrin IX monomethyl ester (oxidative) cyclase: PNIL34.
13(1)-Oxo-magnesium-protoporphyrin IX 13-monomethyl ester <=> Divinylprotochlorophyllide. 13(1)-Oxo-magnesium-protoporphyrin IX 13-monomethyl ester + NADPH + H+ + Oxygen <=> Divinylprotochlorophyllide + NADP+ + 2 H2O (R06267, EC 1.14.13.81). Catalysed by magnesium-protoporphyrin IX monomethyl ester (oxidative) cyclase: PNIL34.
Heme <=> Heme O. Heme + H2O + trans,trans-Farnesyl diphosphate <=> Heme O + Diphosphate (R07411, EC 2.5.1.141). Catalysed by heme o synthase: 109182181.
Heme O <=> Heme A. Heme O + H2O + 2 Acceptor <=> Heme A + 2 Reduced acceptor (R07412, EC 1.17.99.9). Catalysed by heme a synthase: 109176928.
Heme <=> Biliverdin. Heme + 6 Reduced ferredoxin + 3 Oxygen + 6 H+ <=> Biliverdin + Fe2+ + CO + 6 Oxidized ferredoxin + 3 H2O (R11579, EC 1.14.15.20). Catalysed by heme oxygenase (biliverdin-producing, ferredoxin): 109184021, 109186509.
3-Phospho-D-glycerate <=> 3-Phospho-D-glyceroyl phosphate. ATP + 3-Phospho-D-glycerate <=> ADP + 3-Phospho-D-glyceroyl phosphate (R01512, EC 2.7.2.3). Catalysed by phosphoglycerate kinase: 109178095, 109178096, 109182250.
3-Phospho-D-glycerate <=> 3-Phosphonooxypyruvate. 3-Phospho-D-glycerate + NAD+ <=> 3-Phosphonooxypyruvate + NADH + H+ (R01513, EC 1.1.1.95). Catalysed by D-3-phosphoglycerate dehydrogenase / 2-oxoglutarate reductase: 109162028, 109188380, 109190696.
L-Serine <=> Pyruvate. L-Serine <=> Pyruvate + Ammonia (R00220, EC 4.3.1.19). Catalysed by threonine dehydratase: 109151763, 109181166, 109181362, 109181994, 109181995.
L-Serine <=> O-Phospho-L-serine. O-Phospho-L-serine + H2O <=> L-Serine + Orthophosphate (R00582, EC 3.1.3.3). Catalysed by phosphoserine phosphatase: 109193568.
O-Phospho-L-serine <=> 3-Phosphonooxypyruvate. O-Phospho-L-serine + 2-Oxoglutarate <=> 3-Phosphonooxypyruvate + L-Glutamate (R04173, EC 2.6.1.52). Catalysed by phosphoserine aminotransferase: 109167741, 109177744.
L-Cystathionine <=> L-Homocysteine. L-Cystathionine + H2O <=> L-Homocysteine + Ammonia + Pyruvate (R01286, EC 4.4.1.13). Catalysed by cysteine-S-conjugate beta-lyase: 109158804.
2-(2'-Methylthio)ethylmalic acid <=> 3-(2'-Methylthio)ethylmalic acid (R08620, EC 4.2.1.170). Catalysed by 3-isopropylmalate/(R)-2-methylmalate dehydratase large subunit: 109176495.
2-Oxo-5-methylthiopentanoic acid <=> Homomethionine. 2-Oxo-5-methylthiopentanoic acid + L-Amino acid <=> Homomethionine + 2-Oxo acid (R08622, EC 2.6.1.-). Catalysed by branched-chain amino acid aminotransferase: 109149317, 109168564, 109169708, 109177794.
4-Methylthiobutylthiohydroximate <=> 3-Methylthiopropyl-desulfoglucosinolate. 4-Methylthiobutylthiohydroximate + UDP-glucose <=> 3-Methylthiopropyl-desulfoglucosinolate + UDP (R08668, EC 2.4.1.195). Catalysed by N-hydroxythioamide S-beta-glucosyltransferase: 109154647, 109154662.
L-Homocysteine <=> L-Methionine. 5-Methyltetrahydropteroyltri-L-glutamate + L-Homocysteine <=> Tetrahydropteroyltri-L-glutamate + L-Methionine (R04405, EC 2.1.1.14). Catalysed by 5-methyltetrahydropteroyltriglutamate--homocysteine methyltransferase: 109156713, 109159099, 109182089, 109191628.
L-Homocysteine <=> L-Methionine. S-Methyl-L-methionine + L-Homocysteine <=> 2 L-Methionine (R11063, EC 2.1.1.10). Catalysed by homocysteine S-methyltransferase: 109151911, 109175310, 109182779.
2-Phospho-D-glycerate <=> Phosphoenolpyruvate. 2-Phospho-D-glycerate <=> Phosphoenolpyruvate + H2O (R00658, EC 4.2.1.11). Catalysed by enolase 1/2/3: 109149365, 109155125, 109156421, 109181620.
2-Phospho-D-glycerate <=> 3-Phospho-D-glycerate (R01518, EC 5.4.2.11, 5.4.2.12). Catalysed by 2,3-bisphosphoglycerate-dependent phosphoglycerate mutase: 109149398, 109178435; 2,3-bisphosphoglycerate-independent phosphoglycerate mutase: 109152342, 109187147; 2,3-bisphosphoglycerate-dependent phosphoglycerate mutase: 109152640.
Ammonia <=> L-Glutamine. L-Glutamine + H2O <=> L-Glutamate + Ammonia (R00256, EC 6.3.5.5). Catalysed by carbamoyl-phosphate synthase large subunit: 109188737, 109193014; carbamoyl-phosphate synthase small subunit: 109191574, 109193409.
L-Proline <=> (S)-1-Pyrroline-5-carboxylate. L-Proline + NAD+ <=> (S)-1-Pyrroline-5-carboxylate + NADH + H+ (R01248, EC 1.5.1.2). Catalysed by pyrroline-5-carboxylate reductase: 109162119.
L-Proline <=> (S)-1-Pyrroline-5-carboxylate. L-Proline + NADP+ <=> (S)-1-Pyrroline-5-carboxylate + NADPH + H+ (R01251, EC 1.5.1.2). Catalysed by pyrroline-5-carboxylate reductase: 109162119.
L-Proline <=> (S)-1-Pyrroline-5-carboxylate. L-Proline + Quinone <=> (S)-1-Pyrroline-5-carboxylate + Hydroquinone (R01253, EC 1.5.5.2). Catalysed by proline dehydrogenase: 109180641.
ATP + Glycerol <=> ADP + sn-Glycerol 3-phosphate (R00847, EC 2.7.1.30). Catalysed by glycerol kinase: 109163089.
Links sn-Glycerol 3-phosphate and Glycerol. sn-Glycerol 3-phosphate + H2O <=> Glycerol + Orthophosphate (R00841, EC 3.1.3.21). Catalysed by (DL)-glycerol-3-phosphatase: 109149066.
ADP <=> ATP. ATP + H2O <=> ADP + Orthophosphate (R00086, EC 3.6.1.15, 3.6.1.5). Catalysed by apyrase: 109166353; nucleoside-triphosphatase: 109172443; apyrase: 109170022, 109175203, 109175205, 109175206, 109189763.
Links 1-Acylglycerol and Glycerol. 1-Acylglycerol + H2O <=> Glycerol + Fatty acid (R01351, EC 3.1.1.23). Catalysed by acylglycerol lipase: 109164639, 109165333, 109183857.
Links D-Glyceraldehyde and D-Glycerate. D-Glyceraldehyde + NAD+ + H2O <=> D-Glycerate + NADH + H+ (R01752, EC 1.2.1.3). Catalysed by aldehyde dehydrogenase (NAD+): 109154542, 109171964, 109177947, 109190761, 109191192; aldehyde dehydrogenase family 7 member A1: 109176332, 109187725, PnG13-12.
Links Triacylglycerol and 1,2-Diacyl-sn-glycerol. Triacylglycerol + H2O <=> 1,2-Diacyl-sn-glycerol + Fatty acid (R02250, EC 3.1.1.3). Catalysed by TAG lipase / steryl ester hydrolase / phospholipase A2 / LPA acyltransferase: 109158961, 109181903.
1,2-Diacyl-sn-glycerol <=> Phosphatidate. Phosphatidate + H2O <=> 1,2-Diacyl-sn-glycerol + Orthophosphate (R02239, EC 3.1.3.4). Catalysed by phosphatidate phosphatase LPIN: 109153057, 109155990, 109170009, 109180070; diacylglycerol diphosphate phosphatase / phosphatidate phosphatase: 109156833, 109160951, 109168014, 109168574, 109177625.
Phosphatidylserine <=> Phosphatidylethanolamine. Phosphatidylserine <=> Phosphatidylethanolamine + CO2 (R02055, EC 4.1.1.65). Catalysed by phosphatidylserine decarboxylase: 109153204, 109164755, 109165452.
Phosphatidylethanolamine <=> Phosphatidate. Phosphatidylethanolamine + H2O <=> Ethanolamine + Phosphatidate (R02051, EC 3.1.4.4). Catalysed by phospholipase D1/2: 109155424, 109156163, 109156367, 109165505, 109167615, 109167616, 109168139, 109169301, 109172658, 109174270, 109175443, 109179673, 109180983, 109182151, 109184083, 109184508, 109187592, 109191865; phospholipase D3/4: 109163757.
Phosphatidate <=> CDP-diacylglycerol. CTP + Phosphatidate <=> Diphosphate + CDP-diacylglycerol (R01799, EC 2.7.7.41). Catalysed by phosphatidate cytidylyltransferase: 109175612, 109183371, 109187556.
Phosphatidylcholine <=> Phosphatidate. Phosphatidylcholine + H2O <=> Phosphatidate + Choline (R01310, EC 3.1.4.4). Catalysed by phospholipase D1/2: 109155424, 109156163, 109156367, 109165505, 109167615, 109167616, 109168139, 109169301, 109172658, 109174270, 109175443, 109179673, 109180983, 109182151, 109184083, 109184508, 109187592, 109191865; phospholipase D3/4: 109163757.
Phosphatidate <=> 1-Acyl-sn-glycerol 3-phosphate. Phosphatidate + CoA <=> 1-Acyl-sn-glycerol 3-phosphate + Acyl-CoA (R02241, EC 2.3.1.51). Catalysed by 1-acyl-sn-glycerol-3-phosphate acyltransferase: 109173230; lysocardiolipin and lysophospholipid acyltransferase: 109149542, 109161556; lysophospholipid acyltransferase: 109152818, 109174758; lysophosphatidic acid acyltransferase / lysophosphatidylinositol acyltransferase: 109150906, 109152416, 109152418, 109154496, 109161943, 109182019; TAG lipase / steryl ester hydrolase / phospholipase A2 / LPA acyltransferase: 109158961, 109181903.
Phosphatidylcholine <=> 1,2-Diacyl-sn-glycerol. Phosphatidylcholine + H2O <=> 1,2-Diacyl-sn-glycerol + Choline phosphate (R01312, EC 3.1.4.3). Catalysed by phospholipase C: 109156077, 109159680, 109163520, 109164007.
1,2-Diacyl-sn-glycerol <=> Phosphatidate. ATP + 1,2-Diacyl-sn-glycerol <=> ADP + Phosphatidate (R02240, EC 2.7.1.107). Catalysed by diacylglycerol kinase (ATP): 109149753, 109153885, 109187932, 109190610, 109194077.
Links 1,2-Diacyl-sn-glycerol and Triacylglycerol. Phospholipid + 1,2-Diacyl-sn-glycerol <=> Lysophospholipid + Triacylglycerol (R05333, EC 2.3.1.158). Catalysed by phospholipid:diacylglycerol acyltransferase: 109186432, 109187504, 109193143.
Links Triacylglycerol and 1,2-Diacyl-sn-glycerol. Triacylglycerol + CoA <=> 1,2-Diacyl-sn-glycerol + Acyl-CoA (R02251, EC 2.3.1.20). Catalysed by diacylglycerol O-acyltransferase 1: 109148038, 109169022; diacylglycerol O-acyltransferase 2, plant: 109167484, 109167688, 109172647; diacylglycerol O-acyltransferase 3, plant: 109184848; diacylglycerol/phytol O-acyltransferase: 109178692, 109181685, 109191413.
Links 1,2-Diacyl-sn-glycerol and Sulfoquinovosyldiacylglycerol. UDP-6-sulfoquinovose + 1,2-Diacyl-sn-glycerol <=> Sulfoquinovosyldiacylglycerol + UDP (R06867). Catalysed by sulfoquinovosyltransferase: 109157832, 109159270, 109182076.
Phosphatidylcholine <=> (9Z,12Z,15Z)-Octadecatrienoic acid. Phosphatidylcholine + H2O <=> 1-Acyl-sn-glycero-3-phosphocholine + (9Z,12Z,15Z)-Octadecatrienoic acid (R07859, EC 3.1.1.4). Catalysed by secretory phospholipase A2: 109164029, 109182988; TAG lipase / steryl ester hydrolase / phospholipase A2 / LPA acyltransferase: 109158961, 109181903.
Phosphatidylcholine <=> (9Z,12Z,15Z)-Octadecatrienoic acid. Phosphatidylcholine + H2O <=> 2-Acyl-sn-glycero-3-phosphocholine + (9Z,12Z,15Z)-Octadecatrienoic acid (R07860, EC 3.1.1.32). Catalysed by phospholipase A1: 109155782, 109155789, 109168610; phospholipase A1: 109147432, 109160155, 109177380.
Phosphatidylethanolamine <=> 1,2-Diacyl-sn-glycerol. Phosphatidylethanolamine + H2O <=> 1,2-Diacyl-sn-glycerol + Ethanolamine phosphate (R02052, EC 3.1.4.3, 3.1.4.62). Catalysed by phospholipase C: 109156077, 109159680, 109163520, 109164007; ceramide phosphoethanolamine synthase / phosphatidylethanolamine phospholipase C: 109159000, 109182086.
Phosphatidyl-N-methylethanolamine <=> Phosphatidyl-N-dimethylethanolamine. S-Adenosyl-L-methionine + Phosphatidyl-N-methylethanolamine <=> S-Adenosyl-L-homocysteine + Phosphatidyl-N-dimethylethanolamine (R03424, EC 2.1.1.71). Catalysed by phosphatidyl-N-methylethanolamine N-methyltransferase: 109177094, 109182046.
Phosphatidyl-N-dimethylethanolamine <=> Phosphatidylcholine. S-Adenosyl-L-methionine + Phosphatidyl-N-dimethylethanolamine <=> S-Adenosyl-L-homocysteine + Phosphatidylcholine (R01320, EC 2.1.1.71). Catalysed by phosphatidyl-N-methylethanolamine N-methyltransferase: 109177094, 109182046.
Phosphatidylethanolamine <=> 1,2-Diacyl-sn-glycerol. CDP-ethanolamine + 1,2-Diacyl-sn-glycerol <=> CMP + Phosphatidylethanolamine (R02057, EC 2.7.8.1). Catalysed by ethanolaminephosphotransferase: 109160972, 109176285.
Phosphatidylserine <=> Phosphatidylethanolamine. Phosphatidylethanolamine + L-Serine <=> Phosphatidylserine + Ethanolamine (R07376, EC 2.7.8.29). Catalysed by phosphatidylserine synthase 2: 109160991, 109166049.
ADP <=> ATP. ATP + NDP <=> ADP + Nucleoside triphosphate (R00331, EC 2.7.4.6). Catalysed by nucleoside-diphosphate kinase: 109148142, 109155588, 109165677, 109182730.
L-Ornithine <=> L-Glutamate 5-semialdehyde. L-Ornithine + 2-Oxoglutarate <=> L-Glutamate 5-semialdehyde + L-Glutamate (R00667, EC 2.6.1.13). Catalysed by ornithine--oxo-acid transaminase: 109153811.
L-Glutamate 5-semialdehyde <=> L-Glutamyl 5-phosphate. L-Glutamate 5-semialdehyde + Orthophosphate + NADP+ <=> L-Glutamyl 5-phosphate + NADPH + H+ (R03313, EC 1.2.1.41). Catalysed by delta-1-pyrroline-5-carboxylate synthetase: 109186502.
N-Acetyl-L-glutamate 5-semialdehyde <=> N-Acetyl-L-glutamate 5-phosphate. N-Acetyl-L-glutamate 5-semialdehyde + Orthophosphate + NADP+ <=> N-Acetyl-L-glutamate 5-phosphate + NADPH + H+ (R03443, EC 1.2.1.38). Catalysed by N-acetyl-gamma-glutamyl-phosphate reductase: 109162194.
L-Ornithine <=> Putrescine. L-Ornithine <=> Putrescine + CO2 (R00670, EC 4.1.1.17). Catalysed by ornithine decarboxylase: 109170798, 109182371.
Putrescine <=> N-Methylputrescine. S-Adenosyl-L-methionine + Putrescine <=> S-Adenosyl-L-homocysteine + N-Methylputrescine (R01153, EC 2.1.1.53). Catalysed by putrescine N-methyltransferase: 109170121.
N-Methylputrescine <=> 1-Methylpyrrolinium. N-Methylputrescine + Oxygen + H+ <=> 1-Methylpyrrolinium + Hydrogen peroxide + Ammonia (R04027, EC 1.4.3.21). Catalysed by primary-amine oxidase: 109153239, 109160628, 109160658, 109162359, 109172074, 109175802, 109186033.
S-Adenosylmethioninamine + Putrescine <=> Spermidine. S-Adenosylmethioninamine + Putrescine <=> 5'-Methylthioadenosine + Spermidine (R01920, EC 2.5.1.16). Catalysed by spermidine synthase: 109154825, 109180153, 109188927, 109194048.
sn-Glycerol 3-phosphate <=> Glycerone phosphate. sn-Glycerol 3-phosphate + NAD+ <=> Glycerone phosphate + NADH + H+ (R00842, EC 1.1.1.8). Catalysed by glycerol-3-phosphate dehydrogenase (NAD+): 109161781, 109178282, 109179302, 109180800, 109181455.
sn-Glycerol 3-phosphate <=> Glycerone phosphate. sn-Glycerol 3-phosphate + FAD <=> Glycerone phosphate + FADH2 (R00848, EC 1.1.5.3). Catalysed by glycerol-3-phosphate dehydrogenase: 109188324.
sn-Glycerol 3-phosphate <=> 1-Acyl-sn-glycerol 3-phosphate. sn-Glycerol 3-phosphate + Acyl-CoA <=> 1-Acyl-sn-glycerol 3-phosphate + CoA (R00851, EC 2.3.1.15). Catalysed by glycerol-3-phosphate O-acyltransferase 3/4: 109147601; glycerol-3-phosphate acyltransferase: 109147677, 109150321, 109157717, DR05 (109158638), 109167329, 109171579, 109186185, 109188098.
sn-Glycerol 3-phosphate <=> 2-Acyl-sn-glycerol 3-phosphate. sn-Glycerol 3-phosphate + Acyl-CoA <=> 2-Acyl-sn-glycerol 3-phosphate + CoA (R06872, EC 2.3.1.198). Catalysed by glycerol-3-phosphate acyltransferase: 109147677, 109150321, 109157717, DR05, 109167329, 109171579, 109186185, 109188098.
D-Ribulose 5-phosphate <=> D-Xylulose 5-phosphate (R01529, EC 5.1.3.1). Catalysed by ribulose-phosphate 3-epimerase: 109162778, 109180645.
4-Hydroxy-3-polyprenylbenzoate <=> 3,4-Dihydroxy-5-polyprenylbenzoate. 4-Hydroxy-3-polyprenylbenzoate + 2 Reduced [2Fe-2S] ferredoxin + Oxygen + 2 H+ <=> 3,4-Dihydroxy-5-polyprenylbenzoate + 2 Oxidized [2Fe-2S] ferredoxin + H2O (R08770, EC 1.14.15.45). Catalysed by 4-hydroxy-3-polyprenylbenzoate 5-hydroxylase / 2-methoxy-6-polyprenylphenol 4-hydroxylase: 109161592, 109184365.
3,4-Dihydroxy-5-polyprenylbenzoate <=> 3-Methoxy-4-hydroxy-5-polyprenylbenzoate. 3,4-Dihydroxy-5-polyprenylbenzoate + S-Adenosyl-L-methionine <=> 3-Methoxy-4-hydroxy-5-polyprenylbenzoate + S-Adenosyl-L-homocysteine (R08771, EC 2.1.1.114). Catalysed by polyprenyldihydroxybenzoate methyltransferase / 3-demethylubiquinol 3-O-methyltransferase: 109175332.
3-Methoxy-4-hydroxy-5-polyprenylbenzoate <=> 2-Polyprenyl-6-methoxyphenol. 3-Methoxy-4-hydroxy-5-polyprenylbenzoate <=> 2-Polyprenyl-6-methoxyphenol + CO2 (R08772, EC 4.1.1.130). Catalysed by 4-hydroxy-3-methoxy-5-polyprenylbenzoate decarboxylase: 109161168.
2-Polyprenyl-6-methoxyphenol <=> 2-Polyprenyl-6-methoxy-1,4-benzoquinone. 2-Polyprenyl-6-methoxyphenol + Oxygen <=> 2-Polyprenyl-6-methoxy-1,4-benzoquinone + H2O (R08773, EC 1.14.13.-). Catalysed by 4-hydroxy-3-polyprenylbenzoate 5-hydroxylase / 2-methoxy-6-polyprenylphenol 4-hydroxylase: 109161592, 109184365.
2-Polyprenyl-6-methoxy-1,4-benzoquinone <=> 2-Polyprenyl-3-methyl-6-methoxy-1,4-benzoquinone. 2-Polyprenyl-6-methoxy-1,4-benzoquinone + S-Adenosyl-L-methionine <=> 2-Polyprenyl-3-methyl-6-methoxy-1,4-benzoquinone + S-Adenosyl-L-homocysteine (R08774). Catalysed by 2-methoxy-6-polyprenyl-1,4-benzoquinol methylase: 109181875.
2-Polyprenyl-3-methyl-5-hydroxy-6-methoxy-1,4-benzoquinone <=> Ubiquinone. 2-Polyprenyl-3-methyl-5-hydroxy-6-methoxy-1,4-benzoquinone + S-Adenosyl-L-methionine <=> Ubiquinone + S-Adenosyl-L-homocysteine (R08781, EC 2.1.1.64). Catalysed by polyprenyldihydroxybenzoate methyltransferase / 3-demethylubiquinol 3-O-methyltransferase: 109175332.
Indolylmethylthiohydroximate <=> Indolylmethyl-desulfoglucosinolate. Indolylmethylthiohydroximate + UDP-glucose <=> Indolylmethyl-desulfoglucosinolate + UDP (R08164, EC 2.4.1.195). Catalysed by N-hydroxythioamide S-beta-glucosyltransferase: 109154647, 109154662.
D-Fructose 6-phosphate <=> D-Fructose 1,6-bisphosphate. ATP + D-Fructose 6-phosphate <=> ADP + D-Fructose 1,6-bisphosphate (R00756, EC 2.7.1.11). Catalysed by 6-phosphofructokinase 1: 109151300, 109151336, 109171060, 109177825, 109178865, 109179873, 109179874, 109186465, 109190645.
D-Fructose 1,6-bisphosphate <=> Glycerone phosphate + D-Glyceraldehyde 3-phosphate (R01068, EC 4.1.2.13). Catalysed by fructose-bisphosphate aldolase, class I: 109149463, 109156617, 109161518, 109167607, 109178075, 109181333, 109188428.
D-Glyceraldehyde 3-phosphate <=> Glycerone phosphate (R01015, EC 5.3.1.1). Catalysed by triosephosphate isomerase (TIM): 109154101, 109156225, 109165144, 109186493.
D-Glyceraldehyde 3-phosphate <=> 3-Phospho-D-glyceroyl phosphate. D-Glyceraldehyde 3-phosphate + Orthophosphate + NAD+ <=> 3-Phospho-D-glyceroyl phosphate + NADH + H+ (R01061, EC 1.2.1.12). Catalysed by glyceraldehyde 3-phosphate dehydrogenase (phosphorylating): GAPDH (109162365), 109163902, GAPDH2 (109172021), 109178139.
D-Glyceraldehyde 3-phosphate + D-Fructose 6-phosphate <=> D-Erythrose 4-phosphate + D-Xylulose 5-phosphate. D-Fructose 6-phosphate + D-Glyceraldehyde 3-phosphate <=> D-Erythrose 4-phosphate + D-Xylulose 5-phosphate (R01067, EC 2.2.1.1). Catalysed by transketolase: 109176497, 109183475, 109188165.
D-Glyceraldehyde 3-phosphate + Sedoheptulose 7-phosphate <=> D-Xylulose 5-phosphate + D-Ribose 5-phosphate. Sedoheptulose 7-phosphate + D-Glyceraldehyde 3-phosphate <=> D-Ribose 5-phosphate + D-Xylulose 5-phosphate (R01641, EC 2.2.1.1). Catalysed by transketolase: 109176497, 109183475, 109188165.
D-Ribose 5-phosphate <=> 5-Phospho-alpha-D-ribose 1-diphosphate. ATP + D-Ribose 5-phosphate <=> AMP + 5-Phospho-alpha-D-ribose 1-diphosphate (R01049, EC 2.7.6.1). Catalysed by ribose-phosphate pyrophosphokinase: 109156124, 109182189, 109185377.
D-Ribose 5-phosphate <=> D-Ribulose 5-phosphate (R01056, EC 5.3.1.6). Catalysed by ribose 5-phosphate isomerase A: 109156804, 109157052, 109180827.
D-Glyceraldehyde 3-phosphate + Sedoheptulose 7-phosphate <=> D-Erythrose 4-phosphate + D-Fructose 6-phosphate. Sedoheptulose 7-phosphate + D-Glyceraldehyde 3-phosphate <=> D-Erythrose 4-phosphate + D-Fructose 6-phosphate (R08575, EC 2.2.1.2). Catalysed by transaldolase: 109166943, 109176003.
D-Fructose 6-phosphate <=> D-Fructose 1,6-bisphosphate. D-Fructose 1,6-bisphosphate + H2O <=> D-Fructose 6-phosphate + Orthophosphate (R00762, EC 3.1.3.11). Catalysed by fructose-1,6-bisphosphatase I: 109158998, 109165056, 109170458, 109181200, 109182308.
D-Fructose 6-phosphate <=> D-Fructose 1,6-bisphosphate. Diphosphate + D-Fructose 6-phosphate <=> Orthophosphate + D-Fructose 1,6-bisphosphate (R00764, EC 2.7.1.90). Catalysed by diphosphate-dependent phosphofructokinase: 109166386, 109167192, 109167501, 109169738.
2-Oxoadipate <=> Glutaryl-CoA. 2-Oxoadipate + CoA + NAD+ <=> Glutaryl-CoA + CO2 + NADH + H+ (R01933, EC 1.2.1.-). Catalysed by dihydrolipoyl dehydrogenase: 109155430, 109158038, 109175588, 109182311; 2-oxoglutarate dehydrogenase E2 component (dihydrolipoamide succinyltransferase): 109188411, 109190760.
L-2-Aminoadipate 6-semialdehyde <=> N6-(L-1,3-Dicarboxypropyl)-L-lysine. N6-(L-1,3-Dicarboxypropyl)-L-lysine + NAD+ + H2O <=> L-Glutamate + L-2-Aminoadipate 6-semialdehyde + NADH + H+ (R02313, EC 1.5.1.9). Catalysed by alpha-aminoadipic semialdehyde synthase: 109190601.
N6-(L-1,3-Dicarboxypropyl)-L-lysine <=> L-Lysine. N6-(L-1,3-Dicarboxypropyl)-L-lysine + NADP+ + H2O <=> L-Lysine + 2-Oxoglutarate + NADPH + H+ (R00716, EC 1.5.1.8). Catalysed by alpha-aminoadipic semialdehyde synthase: 109190601.
L-2-Aminoadipate <=> L-2-Aminoadipate 6-semialdehyde. L-2-Aminoadipate 6-semialdehyde + NAD+ + H2O <=> L-2-Aminoadipate + NADH + H+ (R03102, EC 1.2.1.31). Catalysed by aldehyde dehydrogenase family 7 member A1: 109176332, 109187725, PnG13-12.
L-2-Aminoadipate <=> L-2-Aminoadipate 6-semialdehyde. L-2-Aminoadipate 6-semialdehyde + NADP+ + H2O <=> L-2-Aminoadipate + NADPH + H+ (R03103, EC 1.2.1.31). Catalysed by aldehyde dehydrogenase family 7 member A1: 109176332, 109187725, PnG13-12.
Indole <=> L-Tryptophan. L-Serine + Indole <=> L-Tryptophan + H2O (R00674, EC 4.2.1.20). Catalysed by tryptophan synthase alpha chain: InTSA; tryptophan synthase beta chain: 109167036, 109178213, 109190324, 109190533; tryptophan synthase beta chain: 109149832.
S-Adenosyl-L-methionine <=> S-Adenosylmethioninamine. S-Adenosyl-L-methionine + H+ <=> S-Adenosylmethioninamine + CO2 (R00178, EC 4.1.1.50). Catalysed by S-adenosylmethionine decarboxylase: 109146800, 109157577, 109160973, 109166158, 109172068, 109175535, 109176562, 109180190, mgsdcg1 (109188970).
Gibberellin A9 <=> Gibberellin A51. Gibberellin A9 + 2-Oxoglutarate + Oxygen <=> Gibberellin A51 + Succinate + CO2 (R06337, EC 1.14.11.13). Catalysed by gibberellin 2beta-dioxygenase: GA2ox2 (109150559), 109154769, 109157915, 109159783, 109164601, 109165298, 109175438, 109180277, GA2ox1 (109188330), 109192027.
Gibberellin A51 <=> Gibberellin A51-catabolite (R06343, EC 1.14.11.13). Catalysed by gibberellin 2beta-dioxygenase: GA2ox2, 109154769, 109157915, 109159783, 109164601, 109165298, 109175438, 109180277, GA2ox1, 109192027.
L-Arginine <=> Urea + L-Ornithine. L-Arginine + H2O <=> L-Ornithine + Urea (R00551, EC 3.5.3.1). Catalysed by arginase: 109183549, 109183570.
L-Arginine <=> Agmatine. L-Arginine <=> Agmatine + CO2 (R00566, EC 4.1.1.19). Catalysed by arginine decarboxylase: 109161474, 109165355.
Agmatine <=> N-Carbamoylputrescine. Agmatine + H2O <=> N-Carbamoylputrescine + Ammonia (R01416, EC 3.5.3.12). Catalysed by agmatine deiminase: 109184166, 109184167.
Isocitrate <=> 2-Oxoglutarate. Isocitrate + NAD+ <=> 2-Oxoglutarate + CO2 + NADH + H+ (R00709, EC 1.1.1.41). Catalysed by isocitrate dehydrogenase (NAD+): 109147602, 109161724, 109167592, IMDH (109192700).
Isocitrate <=> Oxalosuccinate. Isocitrate + NADP+ <=> Oxalosuccinate + NADPH + H+ (R01899, EC 1.1.1.42). Catalysed by isocitrate dehydrogenase: 109172758, 109177757, 109180460.
Oxalosuccinate <=> 2-Oxoglutarate. Oxalosuccinate <=> 2-Oxoglutarate + CO2 (R00268, EC 1.1.1.42). Catalysed by isocitrate dehydrogenase: 109172758, 109177757, 109180460.
(S)-Malate <=> Fumarate. (S)-Malate <=> Fumarate + H2O (R01082, EC 4.2.1.2). Catalysed by fumarate hydratase, class II: 109167900, 109191368.
D-Glucose 1-phosphate <=> ADP-glucose. ADP-glucose + H2O <=> AMP + D-Glucose 1-phosphate (R00951, EC 3.6.1.21). Catalysed by ADP-sugar diphosphatase: 109153314.
D-Glucose 1-phosphate <=> alpha-D-Glucose 6-phosphate (R00959, EC 5.4.2.2). Catalysed by phosphoglucomutase: 109151380, 109156858.
alpha-D-Glucose 6-phosphate <=> beta-D-Glucose 6-phosphate (R02739, EC 5.1.3.15, 5.3.1.9). Catalysed by glucose-6-phosphate 1-epimerase: 109147646, 109149016, 109156495, 109158203, 109163943, 109168385, 109172116, 109173227, 109173943, 109189509, 109191591; glucose-6-phosphate isomerase: 109153097, 109179643.
beta-D-Glucose 6-phosphate <=> D-Glucono-1,5-lactone 6-phosphate. beta-D-Glucose 6-phosphate + NADP+ <=> D-Glucono-1,5-lactone 6-phosphate + NADPH + H+ (R02736, EC 1.1.1.363, 1.1.1.49). Catalysed by glucose-6-phosphate 1-dehydrogenase: 109158167, 109180314, 109182191, 109188288, 109193422.
D-Glucono-1,5-lactone 6-phosphate <=> 6-Phospho-D-gluconate. D-Glucono-1,5-lactone 6-phosphate + H2O <=> 6-Phospho-D-gluconate (R02035, EC 3.1.1.31). Catalysed by 6-phosphogluconolactonase: 109173179, 109183457, 109193944.
6-Phospho-D-gluconate <=> D-Ribulose 5-phosphate. 6-Phospho-D-gluconate + NADP+ <=> D-Ribulose 5-phosphate + CO2 + NADPH + H+ (R01528, EC 1.1.1.44). Catalysed by 6-phosphogluconate dehydrogenase: 109146825, 109148149, 109161081.
6-Phospho-D-gluconate <=> D-Ribulose 5-phosphate. 6-Phospho-D-gluconate + NAD+ <=> D-Ribulose 5-phosphate + CO2 + NADH + H+ (R10221, EC 1.1.1.343). Catalysed by 6-phosphogluconate dehydrogenase: 109146825, 109148149, 109161081.
beta-D-Glucose 6-phosphate <=> D-Glucono-1,5-lactone 6-phosphate. beta-D-Glucose 6-phosphate + NAD+ <=> D-Glucono-1,5-lactone 6-phosphate + NADH + H+ (R10907, EC 1.1.1.363). Catalysed by glucose-6-phosphate 1-dehydrogenase: 109158167, 109180314, 109182191, 109188288, 109193422.
alpha-D-Glucose 6-phosphate <=> beta-D-Fructose 6-phosphate (R02740, EC 5.3.1.9). Catalysed by glucose-6-phosphate isomerase: 109153097, 109179643.
alpha-D-Glucose 6-phosphate <=> D-Fructose 6-phosphate (R13199, EC 5.3.1.9). Catalysed by glucose-6-phosphate isomerase: 109153097, 109179643.
D-Glucose 1-phosphate <=> D-Glucose 6-phosphate (R08639, EC 5.4.2.2). Catalysed by phosphoglucomutase: 109151380, 109156858.
D-Glucose 6-phosphate <=> D-Glucose. ATP + D-Glucose <=> ADP + D-Glucose 6-phosphate (R00299, EC 2.7.1.1). Catalysed by hexokinase: 109152188, 109153178, 109160363, 109168472, 109170029, 109186304, 109187204, 109190790.
D-Gluconic acid <=> 6-Phospho-D-gluconate. ATP + D-Gluconic acid <=> ADP + 6-Phospho-D-gluconate (R01737, EC 2.7.1.12). Catalysed by gluconokinase: 109178209.
D-Glucose 6-phosphate <=> D-Fructose 6-phosphate (R00771, EC 5.3.1.9). Catalysed by glucose-6-phosphate isomerase: 109153097, 109179643.
D-Glucose 6-phosphate <=> 1D-myo-Inositol 3-phosphate (R07324, EC 5.5.1.4). Catalysed by myo-inositol-1-phosphate synthase: 109177890.
1D-myo-Inositol 3-phosphate <=> myo-Inositol. 1D-myo-Inositol 3-phosphate + H2O <=> myo-Inositol + Orthophosphate (R01187, EC 3.1.3.25). Catalysed by myo-inositol-1(or 4)-monophosphatase: 109165548; inositol-phosphate phosphatase / L-galactose 1-phosphate phosphatase: 109165281; inositol-phosphate phosphatase / L-galactose 1-phosphate phosphatase / histidinol-phosphatase: 109162162.
1D-myo-Inositol 3-phosphate <=> myo-Inositol. ATP + myo-Inositol <=> ADP + 1D-myo-Inositol 3-phosphate (R07279, EC 2.7.1.64). Catalysed by 1D-myo-inositol 3-kinase: 109173630, 109182906.
